AGORA2 Bifidobacterium animalis lactis Bi 07: genome-scale metabolic model of Bifidobacterium animalis lactis Bi 07 (version 2.01)
AGORA2 reconstructs the metabolism of human-associated microbes: drafts from KBase/ModelSEED refined with the DEMETER pipeline (Heinken et al. 2023, PMID 36658342).

The model has 936 reactions, 865 metabolites and 542 genes. Metabolites by compartment: cytosol 740, extracellular space 125.

Subsystems (reactions, genes):
- Exchange/demand reaction: 140, 99
- Transport, extracellular: 122, 58
- Glycerophospholipid metabolism: 111, 10
- Fatty acid synthesis: 59, 3
- Nucleotide interconversion: 42, 23
- Cell wall biosynthesis: 35, 17
- Valine, leucine, and isoleucine metabolism: 22, 12
- Citric acid cycle: 18, 8
- Methionine and cysteine metabolism: 18, 21
- Peptide metabolism: 18, 2
- Glycolysis/gluconeogenesis: 18, 18
- Starch and sucrose metabolism: 18, 9
- Folate metabolism: 15, 10
- Ubiquinone and other terpenoid-quinone biosynthesis: 15, 2
- Pentose phosphate pathway: 15, 11
- Glycine, serine, alanine, and threonine metabolism: 14, 12
- Pyruvate metabolism: 11, 11
- Aminosugar metabolism: 11, 7
- Arginine and proline metabolism: 11, 13
- Purine synthesis: 11, 9
- Terpenoid backbone biosynthesis: 11, 7
- Phenylalanine metabolism: 11, 15
- Lysine metabolism: 10, 9
- Histidine metabolism: 10, 9
- NAD metabolism: 10, 13
- Tryptophan metabolism: 9, 11
- CoA synthesis: 8, 5
- Pyrimidine synthesis: 8, 15
- Pyrimidine catabolism: 8, 4
- Urea cycle: 7, 5
- Glutamate metabolism: 7, 11
- Fructose and mannose metabolism: 7, 7
- Galactose metabolism: 7, 9
- Bile acid metabolism: 7, 1
- Vitamin B6 metabolism: 6, 6
- Pentose and glucuronate interconversions: 6, 6
- Alanine and aspartate metabolism: 6, 12
- Vitamin B2 metabolism: 6, 6
- Purine catabolism: 5, 8
- Vitamin B12 metabolism: 5, 0
- Plant polysaccharide degradation: 5, 4
- Reactions with no subsystem: 5, 10
- Thiamine metabolism: 5, 4
- Propanoate metabolism: 4, 6
- Nucleotide salvage pathway: 4, 3
- Inositol phosphate metabolism: 4, 2
- Butanoate metabolism: 3, 1
- Tyrosine metabolism: 3, 7
- Biotin metabolism: 2, 3
- Cholesterol metabolism: 2, 1
- Nucleotide sugar metabolism: 2, 3
- Lipopolysaccharide biosynthesis: 2, 2
- Unassigned: 2, 1
- Glutathione metabolism: 1, 2
- Benzoate degradation: 1, 3
- Heme synthesis: 1, 1
- Heparan sulfate degradation: 1, 3
- tRNA Charging: 1, 1
- Tetrahydrobiopterin metabolism: 1, 0
- Miscellaneous: 1, 1
- Selenoamino acid metabolism: 1, 2
- Fatty acid oxidation: 1, 0
- Glyoxylate and dicarboxylate metabolism: 1, 1
- Oxidative phosphorylation: 1, 1
- Lipoate metabolism: 1, 1
- ROS detoxification: 1, 1
- Others: 1, 1
- Sulfur metabolism: 1, 1

Biomass reaction biomass345: 0.0030965 10-Formyltetrahydrofolate + 0.0030965 2-Demethylmenaquinone 8 + 0.0030965 5-Methyltetrahydrofolate + 0.0030965 acyl carrier protein + 0.025011 Peptidoglycan polymer (n subunits) + 0.0030965 Adenosylcobalamin + 0.42793 L-alanine + 0.0030965 S-Adenosyl-L-methionine + 0.2467 L-arginine + 0.20083 L-asparagine + 0.20083 L-aspartate + 40.1102 ATP + 0.0030965 calcium(2+) + 0.0030965 Chloride + 0.010648 cardiolipin (tetraoctadecanoyl, n-C18:0) + 0.010648 cardiolipin (14-methyl-hexadecanoyl, anteiso-C17) + 0.010648 cardiolipin (15-methyl-hexadecanoyl, iso-C17) + 0.0030965 Coenzyme A + 0.0030965 Co2+ + 0.084104 CTP + 0.0030965 Cu2+ + 0.076146 L-cysteine + 0.016021 dATP + 0.016021 dCTP + 0.016021 dGTP + DNA replication + 0.016021 dTTP + 0.0030965 Flavin adenine dinucleotide oxidized + 0.0030965 Fe2+ + 0.0030965 Fe3+ + 0.21909 L-glutamine + 0.21909 L-glutamate + 0.50987 Glycine + 0.001806 glycerol teichoic acid (n=45), linked, unsubstituted + 0.001806 glycerol teichoic acid (n=45), linked, D-ala substituted + 0.001806 glycerol teichoic acid (n=45), linked, glucose substituted + 0.0030965 Reduced glutathione + 0.13541 GTP + 35.5403 Water + 0.079264 L-histidine + 0.2418 L-isoleucine + 0.0030965 potassium + 0.37539 L-leucine + 0.28544 L-lysine + 0.1278 L-methionine + 0.0030965 magnesium + 0.0030965 Mn2+ + 0.0030965 Menaquinone 8 + 0.0030965 Nicotinamide adenine dinucleotide + 0.0030965 Nicotinamide adenine dinucleotide phosphate + 0.010648 phosphatidylethanolamine (dioctadecanoyl, n-C18:0) + 0.010648 Phosphatidylethanolamine (14-methyl-hexadecanoyl, anteiso-C17) + 0.010648 Phosphatidylethanolamine (15-methyl-hexadecanoyl, iso-C17) + 0.010648 Phosphatidylglycerol (dioctadecanoyl, n-C18:0) + 0.010648 Phosphatidylglycerol (14-methyl-hexadecanoyl, anteiso-C17) + 0.010648 Phosphatidylglycerol (15-methyl-hexadecanoyl, iso-C17) + 0.15452 L-phenylalanine + 0.0030965 Protoheme + 0.18435 L-proline + Protein biosynthesis + 0.0030965 Putrescine + 0.0030965 Pyridoxal 5-phosphate + 0.0030965 Ubiquinone-8 + 0.0030965 Riboflavin + RNA transcription + 0.17946 L-serine + 0.0030965 Siroheme + 0.0030965 sulfate + 0.0030965 Spermidine + 0.001885 minor teichoic acid (acetylgalactosamine glucose phosphate, n=30) + 0.0030965 5,6,7,8-Tetrahydrofolate + 0.0030965 Thiamine diphosphate + 0.21107 L-threonine + 0.047202 L-tryptophan + 0.12068 L-tyrosine + 0.025011 Undecaprenyl diphosphate + 0.001806 UDP-D-glucuronate + 0.090832 UTP + 0.35223 L-valine + 0.0030965 Zinc => 0.025011 Peptidoglycan polymer (n-1 subunits) + 40 ADP + 0.0030965 apoprotein + Produced biomass + 0.0030965 Cobinamide + 0.0030965 5,6-Dimethylbenzimidazole + 40 proton + 39.9969 hydrogenphosphate + 0.4846 Diphosphate